One subsystem of 1292.160 (emmamglass/PATHGENN), a genome-scale metabolic model of Staphylococcus warneri: 35 reactions and 41 genes.
The model file names no subsystems; reactions are grouped by the subsystem or pathway that their identifiers have in BiGG, VMH, KEGG or MetaCyc, so a group may be only a fragment of its pathway.
Identifiers like bac:BamMC406_5161 are KEGG genes, often of other species, which seem to stand in for this genome's matching genes.

1. rxn05124, EC 1.4.3.-, 1.4.3.M3
   gamma-L-Glutamylputrescine + H2O + O2 => gamma-glutamyl-gamma-butyraldehyde + H2O2 + NH3  (cytosol)
   Genes: bac:BamMC406_5161

2. Acetyl-Coa:Putrescine N-Acetyltransferase, EC 2.3.1.57
   Putrescine + Acetyl-CoA => N-Acetylputrescine + CoA + H+  (cytosol)
   Genes: slr:L21SP2_2999 or sdo:SD1155_05085 or erd:G7062_03840 or marr:BKP56_09430 or mesw:A9K65_015510 or fno:Fnod_1206

3. N4-Acetylaminobutanal:NAD+ oxidoreductase, EC 1.2.1.3
   N4-Acetylaminobutanal + H2O + NAD <=> 4-Acetamidobutanoate + NADH + 2 H+  (cytosol)
   Genes: swa:A284_01890 or swa:A284_04405 or sdo:SD1155_00320

4. 4-Aminobutyraldehyde:NAD+ oxidoreductase, EC 1.2.1.3
   4-Aminobutanal + H2O + NADP <=> GABA + NADPH + 2 H+  (cytosol)
   Genes: swa:A284_01890 or swa:A284_04405 or sdo:SD1155_00320

5. 1-pyrroline dehydrogenase, EC 1.2.1.-, 1.2.1.19, 1.2.1.3
   H2O + NAD + 4-Aminobutanal <=> NADH + 2 H+ + GABA  (cytosol)
   Genes: swa:A284_01890 or swa:A284_04405 or sdo:SD1155_00320

6. 2-N-acetyl-L-ornithine:2-oxoglutarate 5-aminotransferase, EC 2.6.1.11
   N-Acetylornithine + 2-Oxoglutarate <=> 2-Acetamido-5-oxopentanoate + L-Glutamate  (cytosol)
   Genes: swa:A284_06090

7. L-erythro-4-Hydroxyglutamate:2-oxoglutarate aminotransferase, EC 2.6.1.1, 2.6.1.23
   (2S,4R)-2-amino-4-hydroxypentanedioate + 2-Oxoglutarate <=> (2R)-2-hydroxy-4-oxopentanedioate + L-Glutamate  (cytosol)
   Genes: tphg:FUT81_09625

8. L-Glutamate 5-semialdehyde:NAD+ oxidoreductase, EC 1.2.1.88, 1.5.1.12
   L-Glutamate5-semialdehyde + H2O + NAD <=> NADH + L-Glutamate + 2 H+  (cytosol)
   Genes: let:O77CONTIG1_03057 or sdo:SD1155_02545

9. L-Ornithine:2-oxo-acid aminotransferase, EC 2.6.1.13
   2-Oxoglutarate + Ornithine <=> L-Glutamate + L-Glutamate5-semialdehyde  (cytosol)
   Genes: sdo:SD1155_07150

10. 2-N-acetyl-L-ornithine:L-glutamate N-acetyltransferase, EC 2.3.1.35
   L-Glutamate + N-Acetylornithine <=> Ornithine + N-Acetyl-L-glutamate  (cytosol)
   Genes: swa:A284_06080

11. Carbamoyl-phosphate:L-ornithine carbamoyltransferase, EC 2.1.3.3
   Ornithine + Carbamoylphosphate => Citrulline + Phosphate + H+  (cytosol)
   Genes: swa:A284_01215 or sdo:SD1155_03650

12. N-acetyl-L-citrulline amidohydrolase, EC 3.5.1.16
   N-Acetyl-L-citrulline + H2O <=> Acetate + Citrulline  (cytosol)
   Genes: bso:BSNT_08544

13. 2-N-acetyl-L-ornithine amidohydrolase, EC 3.5.1.14, 3.5.1.16
   H2O + N-Acetylornithine <=> Acetate + Ornithine  (cytosol)
   Genes: bso:BSNT_08544

14. L-Ornithine Ammonia-Lyase (Cyclizing; L-Proline-Forming), EC 4.3.1.12
   Ornithine => L-Proline + NH3  (cytosol)
   Genes: swa:A284_10580 or car:cauri_1343

15. Proline Racemase, EC 5.1.1.4
   L-Proline => D-Proline  (cytosol)
   Genes: hdi:HDIA_0807

16. 5-Aminopentanoate:lipoate oxidoreductase (cyclizing), EC 1.21.4.1
   (R)-Lipoic acid + 5-Aminopentanoate <=> D-Proline + Dihydrolipoate  (cytosol)
   Genes: mdu:MDUV_00200

17. 1-pyrroline-5-carboxylate reductase, EC 1.5.1.2
   NADP + L-Proline <=> NADPH + 2 H+ + 1-Pyrroline-5-carboxylate  (cytosol)
   Genes: fpla:A4U99_07255 or swa:A284_06200

18. 1-pyrroline-5-carboxylate reductase, EC 1.5.1.2
   NAD + L-Proline <=> NADH + 2 H+ + 1-Pyrroline-5-carboxylate  (cytosol)
   Genes: fpla:A4U99_07255 or swa:A284_06200

19. ARGINASE-RXN, EC 3.5.3.1
   H2O + L-Arginine <=> Ornithine + Urea  (cytosol)
   Genes: sdo:SD1155_00505

20. N-(omega)-Hydroxyarginine,NADPH:oxygen oxidoreductase(nitric-oxide-forming), EC 1.14.13.165, 1.14.13.39
   2 N-(omega)-Hydroxyarginine + NADPH + 2 O2 <=> 2 H2O + NADP + H+ + 2 Citrulline + 2 NO  (cytosol)
   Genes: toq:HCG51_05865

21. ACETYLGLUTKIN-RXN, EC 2.7.2.8
   N-Acetyl-L-glutamate + ATP <=> ADP + n-acetylglutamyl-phosphate  (cytosol)
   Genes: sdo:SD1155_09715

22. N-Acetyl-G-Glutamyl-Phosphate Reductase, Irreversible, Mitochondrial, EC 1.2.1.38
   n-acetylglutamyl-phosphate + NADPH + H+ <=> NADP + Phosphate + 2-Acetamido-5-oxopentanoate  (cytosol)
   Genes: swa:A284_06075

23. Amino-Acid N-Acetyltransferase, EC 2.3.1.1
   Acetyl-CoA + L-Glutamate => CoA + H+ + N-Acetyl-L-glutamate  (cytosol)
   Genes: swa:A284_06080 or acp:A2cp1_1084

24. Creatinine iminohydrolase, EC 3.5.4.1, 3.5.4.21
   Creatinine + H2O + H+ <=> N-Methylhydantoin + NH3  (cytosol)
   Genes: sfa:Sfla_2548

25. D-Aspartate:2-oxoglutarate aminotransferase, EC 2.6.1.21
   D-Aspartate + 4-Hydroxy-2-oxoglutarate <=> 4-Hydroxy-L-glutamate + Oxaloacetate  (cytosol)
   Genes: swa:A284_05030

26. L-erythro-4-Hydroxyglutamate:NAD+ oxidoreductase, EC 1.5.1.12, 1.5.99.8
   NADH + 2 H+ + 4-Hydroxy-L-glutamate <=> L-4-Hydroxyglutamatesemialdehyde + H2O + NAD  (cytosol)
   Genes: let:O77CONTIG1_03057 or sdo:SD1155_02545

27. ARGININE-DEIMINASE-RXN, EC 3.5.3.6
   H2O + L-Arginine => NH3 + Citrulline  (cytosol)
   Genes: swa:A284_00615

28. Urea-1-carboxylate amidohydrolase, EC 3.5.1.54
   Allophanate + H2O + 3 H+ => 2 CO2 + 2 NH3  (cytosol)
   Genes: ndp:E2C04_14660 or rsp:RSP_3449 or psb:Psyr_2720 or acb:A1S_1269

29. 4-Guanidinobutanamide amidohydrolase, EC 3.5.1.4
   4-Guanidinobutanamide + H2O => 4-Guanidinobutanoate + NH3  (cytosol)
   Genes: lagg:B0E33_10030 or vei:Veis_0353

30. Atp:L-Arginine Nomega-Phosphotransferase, EC 2.7.3.3
   ATP + L-Arginine <=> Phosphoarginine + ADP + H+  (cytosol)
   Genes: alp:LPB137_00180

31. HPROa, EC 1.5.1.2
   trans-4-Hydroxy-L-proline + NAD <=> 3-Hydroxy-L-1-pyrroline-5-carboxylate + NADH + 2 H+  (cytosol)
   Genes: fpla:A4U99_07255 or swa:A284_06200

32. L-hydroxyproline dehydrogenase (NADP), EC 1.5.1.2
   NADP + trans-4-Hydroxy-L-proline <=> NADPH + 2 H+ + 3-Hydroxy-L-1-pyrroline-5-carboxylate  (cytosol)
   Genes: fpla:A4U99_07255 or swa:A284_06200

33. ARGDC, EC 4.1.1.19
   L-Arginine + H+ <=> Agmatine + CO2  (cytosol)
   Genes: spor:SporoP33_09465

34. L-Arginine,NADPH:oxygen oxidoreductase (nitric-oxide-forming), EC 1.14.13.39
   3 NADPH + 4 O2 + 2 L-Arginine + H+ => 2 NO + 4 H2O + 3 NADP + 2 Citrulline  (cytosol)
   Genes: toq:HCG51_05865

35. L-Arginine,Nadph:Oxygen Oxidoreductase (N-(Omega)-Hydroxyarginine-Forming), EC 1.14.13.39
   NADPH + O2 + L-Arginine + H+ => H2O + NADP + N-(omega)-Hydroxyarginine  (cytosol)
   Genes: toq:HCG51_05865

Subsystem: Arginine and proline metabolism